Pathway: Metabolic pathways - Ectopseudomonas toyotomiensis (part 5 of 9)
KEGG pathway pty01100
Organism: Ectopseudomonas toyotomiensis (Prokaryotes > Bacteria > other Gammaproteobacteria > Ectopseudomonas)
Genes are placed on KEGG's reference pathway by orthology. The organism may not use every step.

Cobalamin biosynthesis, anaerobic, uroporphyrinogen III => sirohydrochlorin => cobyrinate a,c-diamide (module M00924, partly present)
Step 13: Cobyrinate <=> Cob(II)yrinate a,c diamide. Cobyrinate + 2 L-Glutamine + 2 ATP + 2 H2O <=> Cob(II)yrinate a,c diamide + 2 L-Glutamate + 2 ADP + 2 Orthophosphate (R05815, EC 6.3.5.11). Catalysed by cobyrinic acid a,c-diamide synthase: JWV26_19590.

Pentose phosphate pathway (Pentose phosphate cycle) (module M00004, partly present)
Step 1: beta-D-Glucose 6-phosphate <=> D-Glucono-1,5-lactone 6-phosphate. Reaction R02736 (zwf, JWV26_09440), as in step 1 of module M00008. Alternatively: beta-D-Glucose 6-phosphate + NAD+ <=> D-Glucono-1,5-lactone 6-phosphate + NADH + H+ (R10907, EC 1.1.1.363). Catalysed by glucose-6-phosphate 1-dehydrogenase: zwf, JWV26_09440.
Step 2: D-Glucono-1,5-lactone 6-phosphate <=> 6-Phospho-D-gluconate. Reaction R02035 (pgl), as in step 2 of module M00008.
Step 3: 6-Phospho-D-gluconate <=> D-Ribulose 5-phosphate. Reaction R01528 or R10221. No gene is listed for this step.
Step 4: D-Ribulose 5-phosphate <=> D-Xylulose 5-phosphate. Reaction R01529 (rpe), as in step 4 of module M00007.
Step 5: From the product of step 3: D-Ribulose 5-phosphate <=> D-Ribose 5-phosphate. Reaction R01056 (rpiA), as in step 5 of module M00007.
Step 6: D-Ribose 5-phosphate + D-Xylulose 5-phosphate <=> Sedoheptulose 7-phosphate + D-Glyceraldehyde 3-phosphate. Reaction R01641 (tkt, JWV26_18955, JWV26_18960), as in step 3 of module M00007.
Step 7: Sedoheptulose 7-phosphate + D-Glyceraldehyde 3-phosphate <=> D-Erythrose 4-phosphate + D-Fructose 6-phosphate. Reaction R08575 (tal), as in step 2 of module M00007.
Step 8: D-Erythrose 4-phosphate + D-Xylulose 5-phosphate <=> D-Fructose 6-phosphate + D-Glyceraldehyde 3-phosphate. Reaction R01067 (tkt, JWV26_18955, JWV26_18960), as in step 1 of module M00007.
Step 9: D-Fructose 6-phosphate <=> alpha-D-Glucose 6-phosphate. alpha-D-Glucose 6-phosphate <=> D-Fructose 6-phosphate (R13199, EC 5.3.1.9). Catalysed by glucose-6-phosphate isomerase: pgi (JWV26_05005).
Step 10: alpha-D-Glucose 6-phosphate <=> beta-D-Glucose 6-phosphate (R02739, EC 5.1.3.15, 5.3.1.9). Catalysed by glucose-6-phosphate 1-epimerase: JWV26_10740; glucose-6-phosphate isomerase: pgi.

KDO2-lipid A biosynthesis, Raetz pathway, LpxL-LpxM type (module M00060, partly present)
Step 1: UDP-N-acetyl-alpha-D-glucosamine <=> UDP-3-O-(3-hydroxytetradecanoyl)-N-acetylglucosamine. (3R)-3-Hydroxytetradecanoyl-[acyl-carrier protein] + UDP-N-acetyl-alpha-D-glucosamine <=> Acyl-carrier protein + UDP-3-O-(3-hydroxytetradecanoyl)-N-acetylglucosamine (R04567, EC 2.3.1.129). Catalysed by UDP-N-acetylglucosamine acyltransferase: lpxA (JWV26_02150).
Step 2: UDP-3-O-(3-hydroxytetradecanoyl)-N-acetylglucosamine <=> UDP-3-O-(3-hydroxytetradecanoyl)-D-glucosamine. UDP-3-O-(3-hydroxytetradecanoyl)-N-acetylglucosamine + H2O <=> UDP-3-O-(3-hydroxytetradecanoyl)-D-glucosamine + Acetate (R04587, EC 3.5.1.108). Catalysed by UDP-3-O-[3-hydroxymyristoyl] N-acetylglucosamine deacetylase: JWV26_15640.
Step 3: UDP-3-O-(3-hydroxytetradecanoyl)-D-glucosamine <=> UDP-2,3-bis(3-hydroxytetradecanoyl)glucosamine. UDP-3-O-(3-hydroxytetradecanoyl)-D-glucosamine + (3R)-3-Hydroxytetradecanoyl-[acyl-carrier protein] <=> UDP-2,3-bis(3-hydroxytetradecanoyl)glucosamine + Acyl-carrier protein (R04550, EC 2.3.1.191). Catalysed by UDP-3-O-[3-hydroxymyristoyl] glucosamine N-acyltransferase: lpxD (JWV26_02160).
Step 4: UDP-2,3-bis(3-hydroxytetradecanoyl)glucosamine <=> Lipid X. UDP-2,3-bis(3-hydroxytetradecanoyl)glucosamine + H2O <=> UMP + Lipid X (R04549, EC 3.6.1.54). Catalysed by UDP-2,3-diacylglucosamine hydrolase: lpxH (JWV26_21140).
Step 5: UDP-2,3-bis(3-hydroxytetradecanoyl)glucosamine + Lipid X <=> Lipid A disaccharide. UDP-2,3-bis(3-hydroxytetradecanoyl)glucosamine + Lipid X <=> UDP + Lipid A disaccharide (R04606, EC 2.4.1.182). Catalysed by lipid-A-disaccharide synthase: lpxB (JWV26_02145).
Step 6: Lipid A disaccharide <=> 2,3,2'3'-Tetrakis(3-hydroxytetradecanoyl)-D-glucosaminyl-1,6-beta-D-glucosamine 1,4'-bisphosphate. ATP + Lipid A disaccharide <=> ADP + 2,3,2'3'-Tetrakis(3-hydroxytetradecanoyl)-D-glucosaminyl-1,6-beta-D-glucosamine 1,4'-bisphosphate (R04657, EC 2.7.1.130). Catalysed by tetraacyldisaccharide 4'-kinase: JWV26_18730.
Step 7: 2,3,2'3'-Tetrakis(3-hydroxytetradecanoyl)-D-glucosaminyl-1,6-beta-D-glucosamine 1,4'-bisphosphate <=> 3-Deoxy-D-manno-octulosonyl-lipid IV(A). 2,3,2'3'-Tetrakis(3-hydroxytetradecanoyl)-D-glucosaminyl-1,6-beta-D-glucosamine 1,4'-bisphosphate + CMP-3-deoxy-D-manno-octulosonate <=> 3-Deoxy-D-manno-octulosonyl-lipid IV(A) + CMP (R04658, EC 2.4.99.12). Catalysed by 3-deoxy-D-manno-octulosonic-acid transferase: waaA (JWV26_13880).
Step 8: 3-Deoxy-D-manno-octulosonyl-lipid IV(A) <=> KDO2-lipid IVA. 3-Deoxy-D-manno-octulosonyl-lipid IV(A) + CMP-3-deoxy-D-manno-octulosonate <=> KDO2-lipid IVA + CMP (R05074, EC 2.4.99.13). Catalysed by 3-deoxy-D-manno-octulosonic-acid transferase: waaA.
Step 9: KDO2-lipid IVA <=> Lauroyl-KDO2-lipid IV(A). Dodecanoyl-[acyl-carrier protein] + KDO2-lipid IVA <=> Lauroyl-KDO2-lipid IV(A) + Acyl-carrier protein (R05146, EC 2.3.1.241). Catalysed by Kdo2-lipid IVA lauroyltransferase/acyltransferase: JWV26_10465.
Step 10: Lauroyl-KDO2-lipid IV(A) <=> KDO2-lipid A. Reaction R05075. No gene is listed for this step.

Reductive citrate cycle (Arnon-Buchanan cycle) (module M00173, partly present)
Step 1: Acetyl-CoA <=> Pyruvate. Reaction R01196 or R10866. No gene is listed for this step.
Step 2: Pyruvate <=> Phosphoenolpyruvate. ATP + Pyruvate + H2O <=> AMP + Phosphoenolpyruvate + Orthophosphate (R00199, EC 2.7.9.2). Catalysed by pyruvate, water dikinase: ppsA (JWV26_22695).
Step 3: Phosphoenolpyruvate <=> Oxaloacetate. Orthophosphate + Oxaloacetate <=> H2O + Phosphoenolpyruvate + CO2 (R00345, EC 4.1.1.31). Catalysed by phosphoenolpyruvate carboxylase: ppc (JWV26_03905).
* Alternative to steps 2-3: Pyruvate <=> Oxaloacetate. ATP + Pyruvate + HCO3- <=> ADP + Orthophosphate + Oxaloacetate (R00344, EC 6.4.1.1). Catalysed by pyruvate carboxylase subunit A: JWV26_09405; pyruvate carboxylase subunit B: oadA (JWV26_09400).
Step 4: Oxaloacetate <=> (S)-Malate. Reaction R00342. No gene is listed for this step.
Step 5: (S)-Malate <=> Fumarate. Reaction R01082 (JWV26_03380, JWV26_15295, JWV26_19335), as in step 9 of module M00009.
Step 6: Fumarate <=> Succinate. Reaction R02164 (JWV26_23055, JWV26_23050, sdhC, sdhD), as in step 8 of module M00009.
Step 7: Succinate <=> Succinyl-CoA. Reaction R00405 (sucD, sucC), as in step 7 of module M00009.
Step 8: Succinyl-CoA <=> 2-Oxoglutarate. Reaction R01197. No gene is listed for this step.
Step 9: 2-Oxoglutarate <=> Isocitrate. Reaction R00267 (JWV26_21625, icd), as in step 3 of module M00009.
Step 10: Isocitrate <=> cis-Aconitate. Reaction R01900 (acnB, acnA), as in step 2 of module M00009.
Step 11: cis-Aconitate <=> Citrate. Reaction R01325 (acnB, acnA), as in step 2 of module M00009.
Step 12: Citrate <=> (3S)-Citryl-CoA. Reaction R01322. No gene is listed for this step.
Step 13: (3S)-Citryl-CoA <=> Oxaloacetate + Acetyl-CoA. Reaction R00354. No gene is listed for this step.

Methionine biosynthesis, aspartate => homoserine => methionine (module M00017, partly present)
Step 1: L-Aspartate <=> 4-Phospho-L-aspartate. Reaction R00480 (JWV26_19180), as in step 1 of module M00016.
Step 2: 4-Phospho-L-aspartate <=> L-Aspartate 4-semialdehyde. Reaction R02291 (asd), as in step 2 of module M00016.
Step 3: L-Aspartate 4-semialdehyde <=> L-Homoserine. Reaction R01773 (JWV26_04055, JWV26_23520), as in step 3 of module M00018. Alternatively: Reaction R01775 (JWV26_04055, JWV26_23520), as in step 3 of module M00018.
Step 4: L-Homoserine <=> O-Succinyl-L-homoserine. Succinyl-CoA + L-Homoserine <=> CoA + O-Succinyl-L-homoserine (R01777, EC 2.3.1.46). Catalysed by homoserine O-acetyltransferase/O-succinyltransferase: JWV26_07805.
Step 5: O-Succinyl-L-homoserine <=> L-Cystathionine. Reaction R03260. No gene is listed for this step.
Step 6: From the product of step 3: L-Homoserine <=> O-Phospho-L-homoserine. Reaction R01771 (thrH, JWV26_10985), as in step 4 of module M00018.
Step 7: O-Phospho-L-homoserine <=> L-Cystathionine. Reaction R13363. No gene is listed for this step.
Step 8: L-Cystathionine <=> L-Homocysteine. Reaction R01286. No gene is listed for this step.
Step 9: L-Homocysteine <=> L-Methionine. 5-Methyltetrahydrofolate + L-Homocysteine <=> Tetrahydrofolate + L-Methionine (R00946, EC 2.1.1.13). Catalysed by 5-methyltetrahydrofolate--homocysteine methyltransferase: metH (JWV26_21980). Alternatively: 5-Methyltetrahydropteroyltri-L-glutamate + L-Homocysteine <=> Tetrahydropteroyltri-L-glutamate + L-Methionine (R04405, EC 2.1.1.14). Catalysed by 5-methyltetrahydropteroyltriglutamate--homocysteine methyltransferase: metE (JWV26_01345), JWV26_23975.

C5 isoprenoid biosynthesis, non-mevalonate pathway (module M00096, partly present)
Step 1: D-Glyceraldehyde 3-phosphate + Pyruvate <=> 1-Deoxy-D-xylulose 5-phosphate. Pyruvate + D-Glyceraldehyde 3-phosphate <=> 1-Deoxy-D-xylulose 5-phosphate + CO2 (R05636, EC 2.2.1.7). Catalysed by 1-deoxy-D-xylulose-5-phosphate synthase: dxs (JWV26_06500).
Step 2: 1-Deoxy-D-xylulose 5-phosphate <=> 2-C-Methyl-D-erythritol 4-phosphate. 2-C-Methyl-D-erythritol 4-phosphate + NADP+ <=> 1-Deoxy-D-xylulose 5-phosphate + NADPH + H+ (R05688, EC 1.1.1.267). Catalysed by 1-deoxy-D-xylulose-5-phosphate reductoisomerase: JWV26_02180.
Step 3: 2-C-Methyl-D-erythritol 4-phosphate <=> 4-(Cytidine 5'-diphospho)-2-C-methyl-D-erythritol. 2-C-Methyl-D-erythritol 4-phosphate + CTP <=> 4-(Cytidine 5'-diphospho)-2-C-methyl-D-erythritol + Diphosphate (R05633, EC 2.7.7.60). Catalysed by 2-C-methyl-D-erythritol 4-phosphate cytidylyltransferase: ispD (JWV26_02100).
Step 4: 4-(Cytidine 5'-diphospho)-2-C-methyl-D-erythritol <=> 2-Phospho-4-(cytidine 5'-diphospho)-2-C-methyl-D-erythritol. 4-(Cytidine 5'-diphospho)-2-C-methyl-D-erythritol + ATP <=> 2-Phospho-4-(cytidine 5'-diphospho)-2-C-methyl-D-erythritol + ADP (R05634, EC 2.7.1.148). Catalysed by 4-diphosphocytidyl-2-C-methyl-D-erythritol kinase: ispE (JWV26_16065).
Step 5: 2-Phospho-4-(cytidine 5'-diphospho)-2-C-methyl-D-erythritol <=> 2-C-Methyl-D-erythritol 2,4-cyclodiphosphate. 2-Phospho-4-(cytidine 5'-diphospho)-2-C-methyl-D-erythritol <=> 2-C-Methyl-D-erythritol 2,4-cyclodiphosphate + CMP (R05637, EC 4.6.1.12). Catalysed by 2-C-methyl-D-erythritol 2,4-cyclodiphosphate synthase: ispF (JWV26_02075).
Step 6: 2-C-Methyl-D-erythritol 2,4-cyclodiphosphate <=> 1-Hydroxy-2-methyl-2-butenyl 4-diphosphate. 2-C-Methyl-D-erythritol 2,4-cyclodiphosphate + 2 Reduced ferredoxin <=> 1-Hydroxy-2-methyl-2-butenyl 4-diphosphate + H2O + 2 Oxidized ferredoxin (R08689, EC 1.17.7.1). Catalysed by (E)-4-hydroxy-3-methylbut-2-enyl-diphosphate synthase: ispG (JWV26_04290). Alternatively: 1-Hydroxy-2-methyl-2-butenyl 4-diphosphate + H2O + Oxidized flavodoxin <=> 2-C-Methyl-D-erythritol 2,4-cyclodiphosphate + Reduced flavodoxin (R10859, EC 1.17.7.3). Catalysed by (E)-4-hydroxy-3-methylbut-2-enyl-diphosphate synthase: ispG.
Step 7: 1-Hydroxy-2-methyl-2-butenyl 4-diphosphate <=> Isopentenyl diphosphate. 1-Hydroxy-2-methyl-2-butenyl 4-diphosphate + 2 Reduced ferredoxin + 2 H+ <=> Isopentenyl diphosphate + 2 Oxidized ferredoxin + H2O (R05884, EC 1.17.7.4). Catalysed by 4-hydroxy-3-methylbut-2-en-1-yl diphosphate reductase: ispH (JWV26_15780).
Step 8: Isopentenyl diphosphate <=> Dimethylallyl diphosphate. Reaction R01123. No gene is listed for this step.

Lysine degradation, bacteria, L-lysine => glutarate => succinate/acetyl-CoA (module M00957, partly present)
Step 1: L-Lysine <=> 5-Aminopentanamide. Reaction R00449. No gene is listed for this step.
Step 2: 5-Aminopentanamide <=> 5-Aminopentanoate. Reaction R02273. No gene is listed for this step.
Step 3: 5-Aminopentanoate <=> 5-Oxopentanoate. 5-Aminopentanoate + 2-Oxoglutarate <=> 5-Oxopentanoate + L-Glutamate (R02274, EC 2.6.1.48). Catalysed by 5-aminovalerate/4-aminobutyrate aminotransferase: gabT (JWV26_11820).
Step 4: 5-Oxopentanoate <=> Glutarate. 5-Oxopentanoate + NAD+ + H2O <=> Glutarate + NADH + H+ (R02401, EC 1.2.1.20). Catalysed by succinate-semialdehyde dehydrogenase / glutarate-semialdehyde dehydrogenase: gabD (JWV26_07075), gabD (JWV26_11815), gabD (JWV26_22195).
Step 5: Glutarate + 2-Oxoglutarate <=> (S)-2-Hydroxyglutarate + Succinate. Reaction R12216. No gene is listed for this step.
Step 6: (S)-2-Hydroxyglutarate <=> 2-Oxoglutarate. Reaction R12217. No gene is listed for this step.
Step 7: From the product of step 4: Glutarate <=> Glutaryl-CoA. Glutarate + Succinyl-CoA <=> Glutaryl-CoA + Succinate (R13035, EC 2.8.3.-). Catalysed by glutaryl-CoA transferase: JWV26_09160.
Step 8: Glutaryl-CoA <=> Crotonoyl-CoA. Glutaryl-CoA + Electron-transferring flavoprotein <=> Crotonoyl-CoA + Reduced electron-transferring flavoprotein + CO2 (R02488, EC 1.3.8.6). Catalysed by glutaryl-CoA dehydrogenase: JWV26_09165.
Step 9: Crotonoyl-CoA <=> (S)-3-Hydroxybutanoyl-CoA. Reaction R03026 (JWV26_21055, fadB), as in step 26 of module M00087.
Step 10: (S)-3-Hydroxybutanoyl-CoA <=> Acetoacetyl-CoA. Reaction R01975 (JWV26_21055, fadB, JWV26_24185), as in step 27 of module M00087.
Step 11: Acetoacetyl-CoA <=> Acetyl-CoA. Reaction R00238 (JWV26_05335, JWV26_06150, JWV26_14635, JWV26_16430, JWV26_21050, JWV26_23410, JWV26_03190, fadA), as in step 28 of module M00087.

Thiamine biosynthesis, prokaryotes, AIR (+ DXP/glycine) => TMP/TPP (module M00895, partly present)
Step 1: Sulfur-carrier protein <=> Adenylyl-[sulfur-carrier protein]. Reaction R07459. No gene is listed for this step.
Step 2: Adenylyl-[sulfur-carrier protein] <=> Thiocarboxy-[sulfur-carrier protein]. [Enzyme]-S-sulfanylcysteine + Adenylyl-[sulfur-carrier protein] + Reduced acceptor <=> AMP + Thiocarboxy-[sulfur-carrier protein] + [Enzyme]-cysteine + Acceptor (R07461, EC 2.8.1.4). Catalysed by tRNA uracil 4-sulfurtransferase: thiI (JWV26_07725).
Step 3: New starting compound: Glycine <=> Iminoglycine. Glycine + Oxygen <=> Iminoglycine + Hydrogen peroxide (R07463, EC 1.4.3.19). Catalysed by glycine oxidase: thiO (JWV26_15820).
Step 4: 1-Deoxy-D-xylulose 5-phosphate + Iminoglycine + Thiocarboxy-[sulfur-carrier protein] <=> 2-[(2R,5Z)-2-Carboxy-4-methylthiazol-5(2H)-ylidene]ethyl phosphate. 1-Deoxy-D-xylulose 5-phosphate + Iminoglycine + Thiocarboxy-[sulfur-carrier protein] <=> 2-[(2R,5Z)-2-Carboxy-4-methylthiazol-5(2H)-ylidene]ethyl phosphate + Sulfur-carrier protein + 2 H2O (R10247, EC 2.8.1.10). Catalysed by thiazole synthase: JWV26_07860.
Step 5: 2-[(2R,5Z)-2-Carboxy-4-methylthiazol-5(2H)-ylidene]ethyl phosphate <=> 2-(2-Carboxy-4-methylthiazol-5-yl)ethyl phosphate. Reaction R09977. No gene is listed for this step.
Step 6: New starting compound: Aminoimidazole ribotide <=> 4-Amino-2-methyl-5-(phosphooxymethyl)pyrimidine. Aminoimidazole ribotide + S-Adenosyl-L-methionine <=> 4-Amino-2-methyl-5-(phosphooxymethyl)pyrimidine + 5'-Deoxyadenosine + L-Methionine + Formate + CO (R03472, EC 4.1.99.17). Catalysed by phosphomethylpyrimidine synthase: thiC (JWV26_13870).
Step 7: 4-Amino-2-methyl-5-(phosphooxymethyl)pyrimidine <=> 4-Amino-5-hydroxymethyl-2-methylpyrimidine diphosphate. ATP + 4-Amino-2-methyl-5-(phosphooxymethyl)pyrimidine <=> ADP + 4-Amino-5-hydroxymethyl-2-methylpyrimidine diphosphate (R04509, EC 2.7.4.7). Catalysed by hydroxymethylpyrimidine/phosphomethylpyrimidine kinase: JWV26_05920.
Step 8: 4-Amino-5-hydroxymethyl-2-methylpyrimidine diphosphate + 2-(2-Carboxy-4-methylthiazol-5-yl)ethyl phosphate <=> Thiamin monophosphate. 4-Amino-5-hydroxymethyl-2-methylpyrimidine diphosphate + 2-(2-Carboxy-4-methylthiazol-5-yl)ethyl phosphate <=> Thiamin monophosphate + Diphosphate + CO2 (R10712, EC 2.5.1.3). Catalysed by thiamine-phosphate pyrophosphorylase: JWV26_05925.
Step 9: Thiamin monophosphate <=> Thiamin diphosphate. ATP + Thiamin monophosphate <=> ADP + Thiamin diphosphate (R00617, EC 2.7.4.16). Catalysed by thiamine-monophosphate kinase: thiL (JWV26_06545).

De novo pyrimidine biosynthesis, glutamine (+ PRPP) => UMP (module M00051, partly present)
Step 1: L-Glutamine <=> Carbamoyl phosphate. 2 ATP + L-Glutamine + HCO3- + H2O <=> 2 ADP + Orthophosphate + L-Glutamate + Carbamoyl phosphate (R00575, EC 6.3.5.5). Catalysed by carbamoyl-phosphate synthase large subunit: JWV26_01095, carB (JWV26_05150); carbamoyl-phosphate synthase small subunit: carA (JWV26_05155).
Step 2: Carbamoyl phosphate <=> N-Carbamoyl-L-aspartate. Carbamoyl phosphate + L-Aspartate <=> Orthophosphate + N-Carbamoyl-L-aspartate (R01397, EC 2.1.3.2). Catalysed by aspartate carbamoyltransferase catalytic subunit: JWV26_12715.
Step 3: N-Carbamoyl-L-aspartate <=> (S)-Dihydroorotate. (S)-Dihydroorotate + H2O <=> N-Carbamoyl-L-aspartate (R01993, EC 3.5.2.3). Catalysed by dihydroorotase: JWV26_12710, pyrC (JWV26_17590), JWV26_24025.
Step 4: (S)-Dihydroorotate <=> Orotate. (S)-Dihydroorotate + Quinone <=> Orotate + Hydroquinone (R01868, EC 1.3.5.2). Catalysed by dihydroorotate dehydrogenase: JWV26_02000.
Step 5: Orotate + 5-Phospho-alpha-D-ribose 1-diphosphate <=> Orotidine 5'-phosphate. Orotidine 5'-phosphate + Diphosphate <=> Orotate + 5-Phospho-alpha-D-ribose 1-diphosphate (R01870, EC 2.4.2.10). Catalysed by orotate phosphoribosyltransferase: pyrE (JWV26_08915).
Step 6: Orotidine 5'-phosphate <=> UMP. Orotidine 5'-phosphate <=> UMP + CO2 (R00965, EC 4.1.1.23). Catalysed by orotidine-5'-phosphate decarboxylase: pyrF (JWV26_20605).

Leucine degradation, leucine => acetoacetate + acetyl-CoA (module M00036, partly present)
Step 1: L-Leucine <=> 4-Methyl-2-oxopentanoate. L-Leucine + 2-Oxoglutarate <=> 4-Methyl-2-oxopentanoate + L-Glutamate (R01090, EC 2.6.1.42). Catalysed by branched-chain amino acid aminotransferase: JWV26_13715.
Step 2: 4-Methyl-2-oxopentanoate + Enzyme N6-(lipoyl)lysine => [Dihydrolipoyllysine-residue (2-methylpropanoyl)transferase] S-(3-methylbutanoyl)dihydrolipoyllysine. Reaction R07601 then R07602. No gene is listed for this step.
Step 3: [Dihydrolipoyllysine-residue (2-methylpropanoyl)transferase] S-(3-methylbutanoyl)dihydrolipoyllysine <=> 3-Methylbutanoyl-CoA + Enzyme N6-(dihydrolipoyl)lysine. Reaction R04097. No gene is listed for this step.
Step 4: Enzyme N6-(dihydrolipoyl)lysine <=> Enzyme N6-(lipoyl)lysine. Reaction R07618 (lpdA), as in step 6 of module M00009.
Step 5: From the product of step 3: 3-Methylbutanoyl-CoA <=> 3-Methylcrotonyl-CoA. 3-Methylbutanoyl-CoA + FAD <=> 3-Methylcrotonyl-CoA + FADH2 (R04095, EC 1.3.8.4, 1.3.8.7). Catalysed by acyl-CoA dehydrogenase: JWV26_02660, JWV26_13820, JWV26_20815, JWV26_21425; isovaleryl-CoA dehydrogenase: JWV26_23425.
Step 6: 3-Methylcrotonyl-CoA <=> 3-Methylglutaconyl-CoA. ATP + 3-Methylcrotonyl-CoA + HCO3- <=> ADP + Orthophosphate + 3-Methylglutaconyl-CoA (R04138, EC 6.4.1.4). Catalysed by 3-methylcrotonyl-CoA carboxylase alpha subunit: JWV26_23440; 3-methylcrotonyl-CoA carboxylase beta subunit: JWV26_23430.
Step 7: 3-Methylglutaconyl-CoA <=> (S)-3-Hydroxy-3-methylglutaryl-CoA. (S)-3-Hydroxy-3-methylglutaryl-CoA <=> 3-Methylglutaconyl-CoA + H2O (R02085, EC 4.2.1.18). Catalysed by methylglutaconyl-CoA hydratase: JWV26_23435.
Step 8: (S)-3-Hydroxy-3-methylglutaryl-CoA <=> Acetoacetate. (S)-3-Hydroxy-3-methylglutaryl-CoA <=> Acetyl-CoA + Acetoacetate (R01360, EC 4.1.3.4). Catalysed by hydroxymethylglutaryl-CoA lyase: JWV26_02635, JWV26_23445.

Arginine biosynthesis, glutamate => acetylcitrulline => arginine (module M00845, partly present)
Step 1: L-Glutamate <=> N-Acetyl-L-glutamate. Acetyl-CoA + L-Glutamate <=> CoA + N-Acetyl-L-glutamate (R00259, EC 2.3.1.1). Catalysed by glutamate N-acetyltransferase / amino-acid N-acetyltransferase: argJ (JWV26_15660); amino-acid N-acetyltransferase: argA (JWV26_12510).
Step 2: N-Acetyl-L-glutamate <=> N-Acetyl-L-glutamate 5-phosphate. ATP + N-Acetyl-L-glutamate <=> ADP + N-Acetyl-L-glutamate 5-phosphate (R02649, EC 2.7.2.8). Catalysed by acetylglutamate kinase: argB (JWV26_08900).
Step 3: N-Acetyl-L-glutamate 5-phosphate <=> N-Acetyl-L-glutamate 5-semialdehyde. N-Acetyl-L-glutamate 5-semialdehyde + Orthophosphate + NADP+ <=> N-Acetyl-L-glutamate 5-phosphate + NADPH + H+ (R03443, EC 1.2.1.38). Catalysed by N-acetyl-gamma-glutamyl-phosphate reductase: JWV26_06990.
Step 4: N-Acetyl-L-glutamate 5-semialdehyde <=> N-Acetylornithine. Reaction R02283. No gene is listed for this step.
Step 5: N-Acetylornithine + Carbamoyl phosphate <=> N-Acetyl-L-citrulline. Reaction R07245. No gene is listed for this step.
Step 6: N-Acetyl-L-citrulline <=> L-Citrulline. N-Acetyl-L-citrulline + H2O <=> Acetate + L-Citrulline (R09107, EC 3.5.1.16). Catalysed by acetylornithine deacetylase: argE (JWV26_12505).
Step 7: L-Citrulline + L-Aspartate <=> N-(L-Arginino)succinate. Reaction R01954 (JWV26_17600), as in step 2 of module M00844.
Step 8: N-(L-Arginino)succinate <=> L-Arginine + Fumarate. Reaction R01086 (argH), as in step 3 of module M00844.

Ornithine biosynthesis, glutamate => ornithine (module M00028, partly present)
Step 1: L-Glutamate <=> N-Acetyl-L-glutamate. Reaction R00259 (argJ, argA), as in step 1 of module M00845.
Step 2: N-Acetyl-L-glutamate <=> N-Acetyl-L-glutamate 5-phosphate. Reaction R02649 (argB), as in step 2 of module M00845.
Step 3: N-Acetyl-L-glutamate 5-phosphate <=> N-Acetyl-L-glutamate 5-semialdehyde. Reaction R03443 (JWV26_06990), as in step 3 of module M00845.
Step 4: N-Acetyl-L-glutamate 5-semialdehyde <=> N-Acetylornithine. Reaction R02283. No gene is listed for this step.
Step 5: N-Acetylornithine <=> L-Ornithine. N-Acetylornithine + H2O <=> Acetate + L-Ornithine (R00669, EC 3.5.1.16). Catalysed by acetylornithine deacetylase: argE. Alternatively: N-Acetylornithine + L-Glutamate <=> L-Ornithine + N-Acetyl-L-glutamate (R02282, EC 2.3.1.35). Catalysed by glutamate N-acetyltransferase / amino-acid N-acetyltransferase: argJ.

Formaldehyde assimilation, serine pathway (module M00346, partly present)
Step 1: Glycine <=> L-Serine. Reaction R00945 (JWV26_07695, JWV26_14730, JWV26_17310), as in step 4 of module M00975.
Step 2: L-Serine <=> Hydroxypyruvate. Reaction R00588. No gene is listed for this step.
Step 3: Hydroxypyruvate <=> D-Glycerate. D-Glycerate + NAD+ <=> Hydroxypyruvate + NADH + H+ (R01388, EC 1.1.1.29). Catalysed by glycerate dehydrogenase: JWV26_05345.
Step 4: D-Glycerate <=> 2-Phospho-D-glycerate. D-Glycerate + ATP <=> 2-Phospho-D-glycerate + ADP (R08572, EC 2.7.1.165). Catalysed by glycerate 2-kinase: JWV26_17845; glycerate 2-kinase: JWV26_00780.
Step 5: 2-Phospho-D-glycerate <=> Phosphoenolpyruvate. Reaction R00658 (eno), as in step 2 of module M00003.
Step 6: Phosphoenolpyruvate <=> Oxaloacetate. Reaction R00345 (ppc), as in step 3 of module M00173.
Step 7: Oxaloacetate <=> (S)-Malate. Reaction R00342. No gene is listed for this step.
Step 8: (S)-Malate <=> L-Malyl-CoA. Reaction R01256. No gene is listed for this step.
Step 9: L-Malyl-CoA <=> Glyoxylate. Reaction R00473. No gene is listed for this step.
Step 10: Glyoxylate <=> Glycine. Reaction R00588. No gene is listed for this step.

Glyoxylate cycle (module M00012, partly present)
Step 1: Acetyl-CoA + Oxaloacetate <=> Citrate. Reaction R00351 (gltA, JWV26_24110, prpC), as in step 1 of module M00009.
Step 2: Citrate <=> cis-Aconitate. Reaction R01325 (acnB, acnA), as in step 2 of module M00009.
Step 3: cis-Aconitate <=> Isocitrate. Reaction R01900 (acnB, acnA), as in step 2 of module M00009.
Step 4: Isocitrate <=> Glyoxylate. Isocitrate <=> Succinate + Glyoxylate (R00479, EC 4.1.3.1). Catalysed by isocitrate/methylisocitrate lyase: JWV26_21575.
Step 5: Acetyl-CoA + Glyoxylate <=> (S)-Malate. (S)-Malate + CoA <=> Acetyl-CoA + H2O + Glyoxylate (R00472, EC 2.3.3.9). Catalysed by malate synthase: JWV26_07530, JWV26_11210.
Step 6: (S)-Malate <=> Oxaloacetate. Reaction R00342. No gene is listed for this step.

Trehalose biosynthesis, D-glucose-1P => trehalose (module M00565, partly present)
Step 1: D-Glucose 1-phosphate <=> ADP-glucose. Reaction R00948. No gene is listed for this step.
Step 2: ADP-glucose <=> Amylose. ADP-glucose + Amylose <=> ADP + Amylose (R02421, EC 2.4.1.21). Catalysed by starch synthase: glgA (JWV26_22285).
Step 3: Amylose <=> Starch (R02110, EC 2.4.1.18). Catalysed by 1,4-alpha-glucan branching enzyme: glgB (JWV26_22360).
Step 4: Starch <=> Maltodextrin. Starch + n H2O <=> (n+1) Maltodextrin (R11261, EC 3.2.1.68). Catalysed by isoamylase: glgX (JWV26_22310).
Step 5: Maltodextrin <=> 1-alpha-D-[(1->4)-alpha-D-Glucosyl](n-1)-alpha-D-glucopyranoside (R01824, EC 5.4.99.15). Catalysed by (1->4)-alpha-D-glucan 1-alpha-D-glucosylmutase: JWV26_22300.
Step 6: 1-alpha-D-[(1->4)-alpha-D-Glucosyl](n-1)-alpha-D-glucopyranoside <=> alpha,alpha-Trehalose. 1-alpha-D-[(1->4)-alpha-D-Glucosyl](n-1)-alpha-D-glucopyranoside + H2O <=> alpha,alpha-Trehalose + Maltodextrin (R11256, EC 3.2.1.141). Catalysed by maltooligosyltrehalose trehalohydrolase: treZ (JWV26_22290).

ADP-LDmanHep biosynthesis, sedoheptulose-7P => ADP-LDmanHep (module M00064, partly present)
Step 1: Sedoheptulose 7-phosphate <=> D-glycero-beta-D-manno-Heptose 7-phosphate (R05645, EC 5.3.1.28). Catalysed by D-sedoheptulose 7-phosphate isomerase: JWV26_15540, lpcA (JWV26_16690).
Step 2: D-glycero-beta-D-manno-Heptose 7-phosphate <=> D-glycero-beta-D-manno-Heptose 1,7-bisphosphate. ATP + D-glycero-beta-D-manno-Heptose 7-phosphate <=> ADP + D-glycero-beta-D-manno-Heptose 1,7-bisphosphate (R05646, EC 2.7.1.167). Catalysed by D-beta-D-heptose 7-phosphate kinase / D-beta-D-heptose 1-phosphate adenosyltransferase: hldE (JWV26_13810).
Step 3: D-glycero-beta-D-manno-Heptose 1,7-bisphosphate <=> D-glycero-beta-D-manno-Heptose 1-phosphate. D-glycero-beta-D-manno-Heptose 1,7-bisphosphate + H2O <=> D-glycero-beta-D-manno-Heptose 1-phosphate + Orthophosphate (R05647, EC 3.1.3.82). Catalysed by D-glycero-D-manno-heptose 1,7-bisphosphate phosphatase: gmhB (JWV26_10440).
Step 4: D-glycero-beta-D-manno-Heptose 1-phosphate <=> ADP-D-glycero-beta-D-manno-heptose. ATP + D-glycero-beta-D-manno-Heptose 1-phosphate <=> Diphosphate + ADP-D-glycero-beta-D-manno-heptose (R05644, EC 2.7.7.70). Catalysed by D-beta-D-heptose 7-phosphate kinase / D-beta-D-heptose 1-phosphate adenosyltransferase: hldE.
Step 5: ADP-D-glycero-beta-D-manno-heptose <=> ADP-L-glycero-beta-D-manno-heptose. Reaction R05176. No gene is listed for this step.

Pantothenate biosynthesis, valine/L-aspartate => pantothenate (module M00119, partly present)
Step 1: L-Valine <=> 3-Methyl-2-oxobutanoic acid. Reaction R01214 (JWV26_13715), as in step 5 of module M00019.
Step 2: 3-Methyl-2-oxobutanoic acid <=> 2-Dehydropantoate. 5,10-Methylenetetrahydrofolate + 3-Methyl-2-oxobutanoic acid + H2O <=> Tetrahydrofolate + 2-Dehydropantoate (R01226, EC 2.1.2.11). Catalysed by 3-methyl-2-oxobutanoate hydroxymethyltransferase: panB (JWV26_04995).
Step 3: 2-Dehydropantoate <=> (R)-Pantoate. (R)-Pantoate + NADP+ <=> 2-Dehydropantoate + NADPH + H+ (R02472, EC 1.1.1.169). Catalysed by 2-dehydropantoate 2-reductase: JWV26_15685, JWV26_22785.
Step 4: New starting compound: L-Aspartate <=> beta-Alanine. Reaction R00489. No gene is listed for this step.
Step 5: (R)-Pantoate + beta-Alanine <=> Pantothenate. ATP + (R)-Pantoate + beta-Alanine <=> AMP + Diphosphate + Pantothenate (R02473, EC 6.3.2.1). Catalysed by pantoate--beta-alanine ligase: JWV26_05000.

Purine degradation, xanthine => urea (module M00546, partly present)
Step 1: Xanthine <=> Urate. Reaction R02103 (xdhA, xdhB), as in step 7 of module M00958.
Step 2: Urate <=> 5-Hydroxyisourate. Reaction R02106 or R09514. No gene is listed for this step.
Step 3: 5-Hydroxyisourate <=> 5-Hydroxy-2-oxo-4-ureido-2,5-dihydro-1H-imidazole-5-carboxylate. 5-Hydroxyisourate + H2O <=> 5-Hydroxy-2-oxo-4-ureido-2,5-dihydro-1H-imidazole-5-carboxylate (R06601, EC 3.5.2.17). Catalysed by 5-hydroxyisourate hydrolase: uraH (JWV26_00705).
Step 4: 5-Hydroxy-2-oxo-4-ureido-2,5-dihydro-1H-imidazole-5-carboxylate <=> (S)-Allantoin. 5-Hydroxy-2-oxo-4-ureido-2,5-dihydro-1H-imidazole-5-carboxylate <=> (S)-Allantoin + CO2 (R06604, EC 4.1.1.97). Catalysed by 2-oxo-4-hydroxy-4-carboxy-5-ureidoimidazoline decarboxylase: uraD (JWV26_00715).
Step 5: (S)-Allantoin <=> Allantoate. (S)-Allantoin + H2O <=> Allantoate (R02425, EC 3.5.2.5). Catalysed by allantoinase: puuE (JWV26_00710).
Step 6: Allantoate <=> Urea. Reaction R02422. No gene is listed for this step.

CDP-Abe biosynthesis, Glc-1P => CDP-Abe (module M01030, partly present)
Step 1: D-Glucose 1-phosphate <=> CDP-glucose. CTP + D-Glucose 1-phosphate <=> Diphosphate + CDP-glucose (R00956, EC 2.7.7.33). Catalysed by glucose-1-phosphate cytidylyltransferase: rfbF (JWV26_01135).
Step 2: CDP-glucose <=> CDP-4-dehydro-6-deoxy-D-glucose. CDP-glucose <=> CDP-4-dehydro-6-deoxy-D-glucose + H2O (R02426, EC 4.2.1.45). Catalysed by CDP-glucose 4,6-dehydratase: rfbG (JWV26_01130).
